Psychrobacter_sp_S40_bc35_testmultiplegenomes (TheMEMOLab/SalmonMicrobialGenomeAtlas_SMGA): CoA synthesis
Organism: an organism or community that the file does not name
10 reactions and 7 genes.

- apoprotein + CoA => acyl carrier protein + H+ + adenosine 3,5-bismonophosphate(4-) in the cytosol. acyl-carrier protein synthase (EC 2.7.8.7), no gene assigned.
- 3-methyl-2-oxobutanoate + H2O + 5,10-Methylenetetrahydrofolate => 2-Dehydropantoate + 5,6,7,8-Tetrahydrofolate in the cytosol. 3-methyl-2-oxobutanoate hydroxymethyltransferase (EC 2.1.2.11), encoded by Psychrobacter_sp._S40_bc35__testmultiplegenomes.RAST.CDS.1167 or Psychrobacter_sp._S40_bc35__testmultiplegenomes.RAST.CDS.1166.
- beta-alanine + ATP + (R)-Pantoate => AMP + H+ + (R)-Pantothenate + Diphosphate in the cytosol. pantothenate synthase (EC 6.3.2.1), encoded by Psychrobacter_sp._S40_bc35__testmultiplegenomes.RAST.CDS.1168.
- ATP + (R)-Pantothenate => D-4-Phosphopantothenate + ADP + H+ in the cytosol. Pantothenate Kinase (EC 2.7.1.33), encoded by Psychrobacter_sp._S40_bc35__testmultiplegenomes.RAST.CDS.1472.
- D-4-Phosphopantothenate + ATP + L-cysteine => N-((R)-4-Phosphopantothenoyl)-L-cysteine + AMP + H+ + Diphosphate in the cytosol. Phosphopantothenate-Cysteine Ligase (EC 6.3.2, 6.3.2.5), encoded by Psychrobacter_sp._S40_bc35__testmultiplegenomes.RAST.CDS.489.
- N-((R)-4-Phosphopantothenoyl)-L-cysteine + H+ => CO2 + Pantetheine 4-phosphate in the cytosol. Phosphopantothenoylcysteine Decarboxylase (EC 4.1.1.36), encoded by Psychrobacter_sp._S40_bc35__testmultiplegenomes.RAST.CDS.489.
- ATP + H+ + Pantetheine 4-phosphate => Dephospho-CoA + Diphosphate in the cytosol. Phosphopantetheine Adenylyltransferase (Ec 2.7.7.3), encoded by Psychrobacter_sp._S40_bc35__testmultiplegenomes.RAST.CDS.1492.
- ATP + Dephospho-CoA => ADP + CoA + H+ in the cytosol. Dephospho Coenzyme A Kinase (EC 2.7.1.24), encoded by Psychrobacter_sp._S40_bc35__testmultiplegenomes.RAST.CDS.1082.
- ATP + pantetheine <=> ADP + H+ + Pantetheine 4-phosphate in the cytosol. ATP:Pantothenate 4-Phosphotransferase, encoded by Psychrobacter_sp._S40_bc35__testmultiplegenomes.RAST.CDS.1472.
- D-4-Phosphopantothenate + CTP + L-cysteine => N-((R)-4-Phosphopantothenoyl)-L-cysteine + CMP + H+ + Diphosphate in the cytosol. (R)-4-Phosphopantothenate:L-Cysteine Ligase Ec:6.3.2.5, encoded by Psychrobacter_sp._S40_bc35__testmultiplegenomes.RAST.CDS.489.